Ascorbate and aldarate metabolism in Escherichia coli O104 H4 str GOS1
Subsystem of AGORA2 Escherichia coli O104 H4 str GOS1, a genome-scale metabolic model of Escherichia coli O104 H4 str GOS1, version 2.01. It holds 8 reactions and 10 genes.

- 2-Dehydro-3-deoxy-L-pentonate → 2,5-Dioxopentanoate + Water in the cytosol. 2-Dehydro-3-deoxy-L-arabinonate hydro-lyase (EC 4.2.1.43), encoded by WP_000048190.1 or IQ3_RS0107225.
- L-ascorbate-6-phosphate + Water → 3-keto-L-gulonate-6-phosphate + proton in the cytosol. L-ascorbate 6-phosphate lactonase (EC 3.1.1.-), encoded by IQ3_RS0122155.
- D-Galactarate → 5-Dehydro-4-deoxy-D-glucarate + Water in the cytosol. galactarate dehydratase (EC 4.2.1.42), encoded by IQ3_RS0119635 or (WP_001226604.1 or IQ3_RS0115835).
- 5-Dehydro-4-deoxy-D-glucarate → 2-Hydroxy-3-oxopropanoate + Pyruvate in the cytosol. 5-dehydro-4-deoxyglucarate aldolase (EC 4.1.2.20), encoded by IQ3_RS0119620.
- 2-Hydroxy-3-oxopropanoate + Pyruvate ⇌ 2-Dehydro-3-deoxy-D-glucarate in the cytosol. 2-dehydro-3-deoxyglucarate aldolase (EC 4.1.2.20), encoded by IQ3_RS0119620.
- D-glucarate(2-) → 5-Dehydro-4-deoxy-D-glucarate + Water in the cytosol. glucarate dehydratase (EC 4.2.1.40), encoded by WP_000098237.1 or IQ3_RS0113535.
- D-glucarate(2-) → 2-Dehydro-3-deoxy-D-glucarate + Water in the cytosol. D-glucarate hydro-lyase (EC 4.2.1.40), encoded by WP_000098237.1 or IQ3_RS0113535.
- L-gulono-1,4-lactone + Water ⇌ L-gulonate + proton in the cytosol. L-Gulono-1,4-lactone lactonohydrolase, encoded by WP_000635545.1.